One subsystem of KBase model GCF_000968535.2, a genome-scale metabolic model of Methylotuvimicrobium alcaliphilum 20Z: 101 reactions and 16 genes.
The model file names no subsystems; reactions are grouped by the subsystem or pathway that their identifiers have in BiGG, VMH, KEGG or MetaCyc, so a group may be only a fragment of its pathway.

reaction | equation | compartment | EC | gene rule | PMID
Lysophospholipase L1 (2-acylglycerophosphoethanolamine, n-C16:1) (periplasm) | H2O + 1-Acyl-sn-glycero-3-phosphoethanolamine hexadec-9-enoyl ⇌ H+ + Glycerophosphoethanolamine + hexadecenoate | cytosol | 3.1.1.5 | MEALZ_RS08420 | -
Lysophospholipase L2 (2-acylglycerophosphoethanolamine, n-C12:0) | H2O + 2-Acyl-sn-glycero-3-phosphoethanolamine dodecanoyl ⇌ H+ + Glycerophosphoethanolamine + ddca | cytosol | 3.1.1.5 | MEALZ_RS08420 | -
Lysophospholipase L1 (2-acylglycerophosphoethanolamine, n-C18:1) (periplasm) | H2O + L-2-Lysophosphatidylethanolamine ⇌ H+ + Glycerophosphoethanolamine + octadecenoate | cytosol | 3.1.1.5 | MEALZ_RS08420 | -
Lysophospholipase L2 (2-acylglycerophosphoethanolamine, n-C16:0) | H2O + 2-Acyl-sn-glycero-3-phosphoethanolamine (n-C16:0) ⇌ H+ + Palmitate + Glycerophosphoethanolamine | cytosol | 3.1.1.5 | MEALZ_RS08420 | -
Lysophospholipase L1 (2-acylglycerophosphotidate, n-C16:0) (periplasm) | H2O + 1-hexadecanoyl-sn-glycerol 3-phosphate ⇌ 2 H+ + Glycerol-3-phosphate + Palmitate | cytosol | 3.1.1.5 | MEALZ_RS08420 | -
Lysophospholipase L2 (2-acylglycerophosphotidate, n-C12:0) | H2O + 2-dodecanoyl-sn-glycerol 3-phosphate ⇌ 2 H+ + Glycerol-3-phosphate + ddca | cytosol | 3.1.1.5 | MEALZ_RS08420 | -
Lysophospholipase L1 (2-acylglycerophosphotidate, n-C12:0) (periplasm) | H2O + 1-dodecanoyl-sn-glycerol 3-phosphate ⇌ H+ + Glycerol-3-phosphate + ddca | cytosol | 3.1.1.5 | MEALZ_RS08420 | -
Lysophospholipase L2 (2-acylglycerophosphotidate, n-C18:1) | H2O + 2-octadec-11-enoyl-sn-glycerol 3-phosphate ⇌ 2 H+ + Glycerol-3-phosphate + octadecenoate | cytosol | 3.1.1.5 | MEALZ_RS08420 | -
Lysophospholipase L1 (2-acylglycerophosphotidate, n-C18:1) (periplasm) | H2O + 1-octadec-11-enoyl-sn-glycerol 3-phosphate ⇌ 2 H+ + Glycerol-3-phosphate + octadecenoate | cytosol | 3.1.1.5 | MEALZ_RS08420 | -
sn-Glycerol-3-phosphate:NADP+ 2-oxidoreductase | NADP + Glycerol-3-phosphate ⇌ NADPH + H+ + Glycerone-phosphate | cytosol | 1.1.1.94 | MEALZ_RS02135 | -
sn-Glycerol-3-phosphate:NAD+ 2-oxidoreductase | NAD + Glycerol-3-phosphate ⇌ NADH + H+ + Glycerone-phosphate | cytosol | 1.1.1.8, 1.1.1.94 | MEALZ_RS02135 | -
glycerol-3-phosphate acyltransferase (C18:0) | H+ + Glycerol-3-phosphate + Octadecanoyl-ACP → ACP + 1-octadecanoyl-sn-glycerol 3-phosphate | cytosol | 2.3.1.15 | MEALZ_RS00440 and MEALZ_RS09975 | -
Lysophospholipase L1 (2-acylglycerophosphotidate, n-C18:0) (periplasm) | H2O + 1-octadecanoyl-sn-glycerol 3-phosphate ⇌ H+ + Glycerol-3-phosphate + ocdca | cytosol | 3.1.1.5 | MEALZ_RS08420 | -
Phosphatidylglycerol synthase (n-C16:0) | Glycerol-3-phosphate + CDP-1,2-dihexadecanoylglycerol ⇌ CMP + Phosphatidylglycerophosphate dihexadecanoyl | cytosol | 2.7.8.5 | MEALZ_RS13535 and MEALZ_RS17000 and MEALZ_RS15885 | -
phosphatidylglycerol phosphate phosphatase (n-C16:0) | H2O + Phosphatidylglycerophosphate dihexadecanoyl → Phosphate + H+ + Phosphatidylglycerol dihexadecanoyl | cytosol | 3.1.3.27 | MEALZ_RS14190 | -
Phosphatidylglycerol synthase (n-C18:1) | Glycerol-3-phosphate + CDP-1,2-dioctadec-11-enoylglycerol ⇌ CMP + Phosphatidylglycerophosphate dioctadec-11-enoyl | cytosol | 2.7.8.5 | MEALZ_RS13535 and MEALZ_RS17000 and MEALZ_RS15885 | -
phosphatidylglycerol phosphate phosphatase (n-C18:1) | H2O + Phosphatidylglycerophosphate dioctadec-11-enoyl → Phosphate + H+ + Phosphatidylglycerol dioctadec-11-enoyl | cytosol | 3.1.3.27 | MEALZ_RS14190 | -
Lysophospholipase L2 (2-acylglycerophosphotidate, n-C18:0) | H2O + 2-octadecanoyl-sn-glycerol 3-phosphate ⇌ 2 H+ + Glycerol-3-phosphate + ocdca | cytosol | 3.1.1.5 | MEALZ_RS08420 | -
Lysophospholipase L2 (2-acylglycerophosphotidate, n-C16:1) | H2O + 2-hexadec-9-enoyl-sn-glycerol 3-phosphate ⇌ 2 H+ + Glycerol-3-phosphate + hexadecenoate | cytosol | 3.1.1.5 | MEALZ_RS08420 | -
glycerol-3-phosphate acyltransferase (C12:0) | Glycerol-3-phosphate + Dodecanoyl-ACP → ACP + 1-dodecanoyl-sn-glycerol 3-phosphate | cytosol | 2.3.1.15 | MEALZ_RS00440 and MEALZ_RS09975 | -
1-tetradecanoyl-sn-glycerol 3-phosphate O-acyltransferase (n-C12:0) | H+ + Dodecanoyl-ACP + 1-dodecanoyl-sn-glycerol 3-phosphate → ACP + 1,2-didodecanoyl-sn-glycerol 3-phosphate | cytosol | 2.3.1.51 | MEALZ_RS03440 and MEALZ_RS10815 | -
CDP-diacylglycerol synthetase (n-C12:0) | CTP + 1,2-didodecanoyl-sn-glycerol 3-phosphate ⇌ PPi + H+ + CDP-1,2-didodecanoylglycerol | cytosol | 2.7.7.41 | MEALZ_RS14410 | -
Phosphatidylserine syntase (n-C12:0) | L-Serine + CDP-1,2-didodecanoylglycerol → CMP + 2 H+ + phosphatidylserine didodecanoyl | cytosol | 2.7.8.8 | MEALZ_RS01145 and MEALZ_RS16180 | -
Phosphatidylserine decarboxylase (n-C12:0) | 2 H+ + phosphatidylserine didodecanoyl ⇌ CO2 + phosphatidylethanolamine didodecanoyl | cytosol | 4.1.1.65 | MEALZ_RS07875 | -
Phosphatidylglycerol synthase (n-C12:0) | Glycerol-3-phosphate + CDP-1,2-didodecanoylglycerol ⇌ CMP + Phosphatidylglycerophosphate didodecanoyl | cytosol | 2.7.8.5 | MEALZ_RS13535 and MEALZ_RS17000 and MEALZ_RS15885 | -
phosphatidylglycerol phosphate phosphatase (n-C14:0) | H2O + Phosphatidylglycerophosphate didodecanoyl → Phosphate + H+ + Phosphatidylglycerol didodecanoyl | cytosol | 3.1.3.27 | MEALZ_RS14190 | -
diacylglycerol kinase (n-C12:0) | ATP + 1,2-Diacyl-sn-glycerol didodecanoyl ⇌ ADP + 1,2-didodecanoyl-sn-glycerol 3-phosphate | cytosol | 2.7.1.107 | MEALZ_RS11665 | -
Phosphatidylglycerol synthase (n-C18:0) | Glycerol-3-phosphate + CDP-1,2-dioctadecanoylglycerol ⇌ CMP + Phosphatidylglycerophosphate dioctadecanoyl | cytosol | 2.7.8.5 | MEALZ_RS13535 and MEALZ_RS17000 and MEALZ_RS15885 | -
phosphatidylglycerol phosphate phosphatase (n-C18:0) | H2O + Phosphatidylglycerophosphate dioctadecanoyl → Phosphate + H+ + Phosphatidylglycerol dioctadecanoyl | cytosol | 3.1.3.27 | MEALZ_RS14190 | -
Lysophospholipase L2 (2-acylglycerophosphotidate, n-C16:0) | H2O + 2-hexadecanoyl-sn-glycerol 3-phosphate ⇌ 2 H+ + Glycerol-3-phosphate + Palmitate | cytosol | 3.1.1.5 | MEALZ_RS08420 | -
glycerol-3-phosphate acyltransferase (C14:0) | Glycerol-3-phosphate + Myristoyl-ACP → ACP + 1-tetradecanoyl-sn-glycerol 3-phosphate | cytosol | 2.3.1.15 | MEALZ_RS00440 and MEALZ_RS09975 | -
1-tetradecanoyl-sn-glycerol 3-phosphate O-acyltransferase (n-C14:0) | H+ + Myristoyl-ACP + 1-tetradecanoyl-sn-glycerol 3-phosphate → ACP + 1,2-ditetradecanoyl-sn-glycerol 3-phosphate | cytosol | 2.3.1.51 | MEALZ_RS03440 and MEALZ_RS10815 | -
CDP-diacylglycerol synthetase (n-C14:0) | CTP + 1,2-ditetradecanoyl-sn-glycerol 3-phosphate ⇌ PPi + H+ + CDP-1,2-ditetradecanoylglycerol | cytosol | 2.7.7.41 | MEALZ_RS14410 | -
Phosphatidylserine syntase (n-C14:0) | L-Serine + CDP-1,2-ditetradecanoylglycerol → CMP + 2 H+ + phosphatidylserine ditetradecanoyl | cytosol | 2.7.8.8 | MEALZ_RS01145 and MEALZ_RS16180 | -
Phosphatidylserine decarboxylase (n-C14:0) | 2 H+ + phosphatidylserine ditetradecanoyl ⇌ CO2 + phosphatidylethanolamine ditetradecanoyl | cytosol | 4.1.1.65 | MEALZ_RS07875 | -
Phosphatidylglycerol synthase (n-C14:0) | Glycerol-3-phosphate + CDP-1,2-ditetradecanoylglycerol ⇌ CMP + Phosphatidylglycerophosphate ditetradecanoyl | cytosol | 2.7.8.5 | MEALZ_RS13535 and MEALZ_RS17000 and MEALZ_RS15885 | -
phosphatidylglycerol phosphate phosphatase (n-C14:0) | H2O + Phosphatidylglycerophosphate ditetradecanoyl → Phosphate + H+ + Phosphatidylglycerol ditetradecanoyl | cytosol | 3.1.3.27 | MEALZ_RS14190 | -
diacylglycerol kinase (n-C14:0) | ATP + 1,2-Diacyl-sn-glycerol ditetradecanoyl ⇌ ADP + 1,2-ditetradecanoyl-sn-glycerol 3-phosphate | cytosol | 2.7.1.107 | MEALZ_RS11665 | -
Lysophospholipase L1 (2-acylglycerophosphotidate, n-C14:0) (periplasm) | H2O + 1-tetradecanoyl-sn-glycerol 3-phosphate ⇌ H+ + Glycerol-3-phosphate + Myristic acid | cytosol | 3.1.1.5 | MEALZ_RS08420 | -
glycerol-3-phosphate acyltransferase (C18:1) | 2 H+ + Glycerol-3-phosphate + Octadecenoyl-ACP → ACP + 1-octadec-11-enoyl-sn-glycerol 3-phosphate | cytosol | 2.3.1.15 | MEALZ_RS00440 and MEALZ_RS09975 | -
1-octadec-7-enoyl-sn-glycerol 3-phosphate O-acyltransferase (n-C18:1) | H+ + Octadecenoyl-ACP + 1-octadec-11-enoyl-sn-glycerol 3-phosphate → ACP + 1,2-dioctadec-11-enoyl-sn-glycerol 3-phosphate | cytosol | 2.3.1.51 | MEALZ_RS03440 and MEALZ_RS10815 | -
diacylglycerol kinase (n-C18:1) | ATP + 1,2-Diacyl-sn-glycerol dioctadec-11-enoyl ⇌ ADP + 1,2-dioctadec-11-enoyl-sn-glycerol 3-phosphate | cytosol | 2.7.1.107 | MEALZ_RS11665 | -
CDP-diacylglycerol synthetase (n-C18:1) | CTP + 1,2-dioctadec-11-enoyl-sn-glycerol 3-phosphate ⇌ PPi + H+ + CDP-1,2-dioctadec-11-enoylglycerol | cytosol | 2.7.7.41 | MEALZ_RS14410 | -
Phosphatidylserine syntase (n-C18:1) | L-Serine + CDP-1,2-dioctadec-11-enoylglycerol → CMP + 2 H+ + phosphatidylserine dioctadec-11-enoyl | cytosol | 2.7.8.8 | MEALZ_RS01145 and MEALZ_RS16180 | -
Phosphatidylserine decarboxylase (n-C18:1) | 2 H+ + phosphatidylserine dioctadec-11-enoyl ⇌ CO2 + phosphatidylethanolamine dioctadec-11-enoyl | cytosol | 4.1.1.65 | MEALZ_RS07875 | -
Phosphatidylglycerol synthase (n-C14:1) | Glycerol-3-phosphate + CDP-1,2-ditetradec-7-enoylglycerol ⇌ CMP + Phosphatidylglycerophosphate ditetradec-7-enoyl | cytosol | 2.7.8.5 | MEALZ_RS13535 and MEALZ_RS17000 and MEALZ_RS15885 | -
phosphatidylglycerol phosphate phosphatase (n-C14:1) | H2O + Phosphatidylglycerophosphate ditetradec-7-enoyl → Phosphate + H+ + Phosphatidylglycerol ditetradec-7-enoyl | cytosol | 3.1.3.27 | MEALZ_RS14190 | -
CTP:sn-glycerol-3-phosphate cytidylyltransferase | CTP + Glycerol-3-phosphate ⇌ PPi + CDPglycerol | cytosol | 2.7.7.39 | MEALZ_RS03550 | -
Lysophospholipase L2 (2-acylglycerophosphotidate, n-C14:0) | H2O + 2-tetradecanoyl-sn-glycerol 3-phosphate ⇌ 2 H+ + Glycerol-3-phosphate + Myristic acid | cytosol | 3.1.1.5 | MEALZ_RS08420 | -
glycerol-3-phosphate acyltransferase (C14:1) | 2 H+ + Glycerol-3-phosphate + Tetradecenoyl-ACP → ACP + 1-tetradec-7-enoyl-sn-glycerol 3-phosphate | cytosol | 2.3.1.15 | MEALZ_RS00440 and MEALZ_RS09975 | -
Lysophospholipase L1 (2-acylglycerophosphotidate, n-C14:1) (periplasm) | H2O + 1-tetradec-7-enoyl-sn-glycerol 3-phosphate → 2 H+ + Glycerol-3-phosphate + tetradecenoate | cytosol | 3.1.1.5 | MEALZ_RS08420 | -
glycerol-3-phosphate acyltransferase (C16:1) | 2 H+ + Glycerol-3-phosphate + Hexadecenoyl-ACP → ACP + 1-hexadec-9-enoyl-sn-glycerol 3-phosphate | cytosol | 2.3.1.15 | MEALZ_RS00440 and MEALZ_RS09975 | -
1-hexadec-7-enoyl-sn-glycerol 3-phosphate O-acyltransferase (n-C16:1) | H+ + Hexadecenoyl-ACP + 1-hexadec-9-enoyl-sn-glycerol 3-phosphate → ACP + 1,2-dihexadec-9-enoyl-sn-glycerol 3-phosphate | cytosol | 2.3.1.51 | MEALZ_RS03440 and MEALZ_RS10815 | -
CDP-diacylglycerol synthetase (n-C16:1) | CTP + 1,2-dihexadec-9-enoyl-sn-glycerol 3-phosphate ⇌ PPi + H+ + CDP-1,2-dihexadec-9-enoylglycerol | cytosol | 2.7.7.41 | MEALZ_RS14410 | -
Phosphatidylserine syntase (n-C16:1) | L-Serine + CDP-1,2-dihexadec-9-enoylglycerol → CMP + 2 H+ + phosphatidylserine dihexadec-9-enoyl | cytosol | 2.7.8.8 | MEALZ_RS01145 and MEALZ_RS16180 | -
Phosphatidylserine decarboxylase (n-C16:1) | 2 H+ + phosphatidylserine dihexadec-9-enoyl ⇌ CO2 + phosphatidylethanolamine dihexadec-9enoyl | cytosol | 4.1.1.65 | MEALZ_RS07875 | -
Phosphatidylglycerol synthase (n-C16:1) | Glycerol-3-phosphate + CDP-1,2-dihexadec-9-enoylglycerol ⇌ CMP + Phosphatidylglycerophosphate dihexadec-9-enoyl | cytosol | 2.7.8.5 | MEALZ_RS13535 and MEALZ_RS17000 and MEALZ_RS15885 | -
phosphatidylglycerol phosphate phosphatase (n-C16:1) | H2O + Phosphatidylglycerophosphate dihexadec-9-enoyl → Phosphate + H+ + Phosphatidylglycerol dihexadec-9-enoyl | cytosol | 3.1.3.27 | MEALZ_RS14190 | -
diacylglycerol kinase (n-C16:1) | ATP + 1,2-Diacyl-sn-glycerol dihexadec-9-enoyl ⇌ ADP + 1,2-dihexadec-9-enoyl-sn-glycerol 3-phosphate | cytosol | 2.7.1.107 | MEALZ_RS11665 | -
Lysophospholipase L1 (2-acylglycerophosphotidate, n-C16:1) (periplasm) | H2O + 1-hexadec-9-enoyl-sn-glycerol 3-phosphate ⇌ 2 H+ + Glycerol-3-phosphate + hexadecenoate | cytosol | 3.1.1.5 | MEALZ_RS08420 | -
glycerol-3-phosphate acyltransferase (C16:0) | 2 H+ + Glycerol-3-phosphate + Palmitoyl-ACP → ACP + 1-hexadecanoyl-sn-glycerol 3-phosphate | cytosol | 2.3.1.15 | MEALZ_RS00440 and MEALZ_RS09975 | -
1-hexadecanoyl-sn-glycerol 3-phosphate O-acyltransferase (n-C16:0) | H+ + Palmitoyl-ACP + 1-hexadecanoyl-sn-glycerol 3-phosphate → ACP + 1,2-dihexadecanoyl-sn-glycerol 3-phosphate | cytosol | 2.3.1.51 | MEALZ_RS03440 and MEALZ_RS10815 | -
diacylglycerol kinase (n-C16:0) | ATP + 1,2-Diacyl-sn-glycerol dihexadecanoyl ⇌ ADP + 1,2-dihexadecanoyl-sn-glycerol 3-phosphate | cytosol | 2.7.1.107 | MEALZ_RS11665 | -
CDP-diacylglycerol synthetase (n-C16:0) | CTP + 1,2-dihexadecanoyl-sn-glycerol 3-phosphate ⇌ PPi + H+ + CDP-1,2-dihexadecanoylglycerol | cytosol | 2.7.7.41 | MEALZ_RS14410 | -
Phosphatidylserine syntase (n-C16:0) | L-Serine + CDP-1,2-dihexadecanoylglycerol → CMP + 2 H+ + phosphatidylserine dihexadecanoyl | cytosol | 2.7.8.8 | MEALZ_RS01145 and MEALZ_RS16180 | -
Phosphatidylserine decarboxylase (n-C16:0) | 2 H+ + phosphatidylserine dihexadecanoyl ⇌ CO2 + phosphatidylethanolamine dihexadecanoyl | cytosol | 4.1.1.65 | MEALZ_RS07875 | -
Lysophospholipase L1 (2-acylglycerophosphoglycerol, n-C16:1) (periplasm) | H2O + 1-Acyl-sn-glycero-3-phosphoglycerol hexadec-9-enoyl ⇌ H+ + Glycerophosphoglycerol + hexadecenoate | cytosol | 3.1.1.5 | MEALZ_RS08420 | -
Lysophospholipase L2 (2-acylglycerophosphoglycerol, n-C12:0) | H2O + 2-Acyl-sn-glycero-3-phosphoglycerol dodecanoyl ⇌ H+ + ddca + Glycerophosphoglycerol | cytosol | 3.1.1.5 | MEALZ_RS08420 | -
Lysophospholipase L1 (2-acylglycerophosphoethanolamine, n-C12:0) (periplasm) | H2O + 1-Acyl-sn-glycero-3-phosphoethanolamine dodecanoyl ⇌ H+ + Glycerophosphoethanolamine + ddca | cytosol | 3.1.1.5 | MEALZ_RS08420 | -
Lysophospholipase L2 (2-acylglycerophosphoethanolamine, n-C18:1) | H2O + 2-Acyl-sn-glycero-3-phosphoethanolamine octadec-11-enoyl ⇌ H+ + Glycerophosphoethanolamine + octadecenoate | cytosol | 3.1.1.5 | MEALZ_RS08420 | -
Lysophospholipase L2 (2-acylglycerophosphoethanolamine, n-C14:0) | H2O + 2-Acyl-sn-glycero-3-phosphoethanolamine tetradecanoyl ⇌ H+ + Glycerophosphoethanolamine + Myristic acid | cytosol | 3.1.1.5 | MEALZ_RS08420 | -
Lysophospholipase L2 (2-acylglycerophosphoethanolamine, n-C18:0) | H2O + 2-Acyl-sn-glycero-3-phosphoethanolamine (n-C18:0) ⇌ H+ + Glycerophosphoethanolamine + ocdca | cytosol | 3.1.1.5 | MEALZ_RS08420 | -
Lysophospholipase L1 (2-acylglycerophosphoethanolamine, n-C14:0) (periplasm) | H2O + 1-Acyl-sn-glycero-3-phosphoethanolamine tetradecanoyl ⇌ H+ + Glycerophosphoethanolamine + Myristic acid | cytosol | 3.1.1.5 | MEALZ_RS08420 | -
Lysophospholipase L1 (2-acylglycerophosphoethanolamine, n-C16:0) (periplasm) | H2O + 1-Acyl-sn-glycero-3-phosphoethanolamine hexadecanoyl ⇌ H+ + Palmitate + Glycerophosphoethanolamine | cytosol | 3.1.1.5 | MEALZ_RS08420 | -
Lysophospholipase L1 (2-acylglycerophosphoglycerol, n-C16:0) (periplasm) | H2O + 1-Acyl-sn-glycero-3-phosphoglycerol hexadecanoyl ⇌ H+ + Palmitate + Glycerophosphoglycerol | cytosol | 3.1.1.5 | MEALZ_RS08420 | -
Lysophospholipase L2 (2-acylglycerophosphoglycerol, n-C16:0) | H2O + 2-Acyl-sn-glycero-3-phosphoglycerol hexadecanoyl ⇌ H+ + Palmitate + Glycerophosphoglycerol | cytosol | 3.1.1.5 | MEALZ_RS08420 | -
Lysophospholipase L1 (2-acylglycerophosphoglycerol, n-C18:0) (periplasm) | H2O + 1-Acyl-sn-glycero-3-phosphoglycerol octadecanoyl ⇌ H+ + ocdca + Glycerophosphoglycerol | cytosol | 3.1.1.5 | MEALZ_RS08420 | -
Lysophospholipase L2 (2-acylglycerophosphoglycerol, n-C18:0) | H2O + 2-Acyl-sn-glycero-3-phosphoglycerol octadecanoyl ⇌ H+ + ocdca + Glycerophosphoglycerol | cytosol | 3.1.1.5 | MEALZ_RS08420 | -
Lysophospholipase L1 (2-acylglycerophosphoglycerol, n-C14:1) (periplasm) | H2O + 1-Acyl-sn-glycero-3-phosphoglycerol tetradec-7-enoyl ⇌ H+ + Glycerophosphoglycerol + tetradecenoate | cytosol | 3.1.1.5 | MEALZ_RS08420 | -
Lysophospholipase L2 (2-acylglycerophosphoglycerol, n-C14:0) | H2O + 2-Acyl-sn-glycero-3-phosphoglycerol tetradecanoyl ⇌ H+ + Glycerophosphoglycerol + Myristic acid | cytosol | 3.1.1.5 | MEALZ_RS08420 | -
Lysophospholipase L2 (2-acylglycerophosphoglycerol, n-C18:1) | H2O + 2-Acyl-sn-glycero-3-phosphoglycerol octadec-11-enoyl ⇌ H+ + Glycerophosphoglycerol + octadecenoate | cytosol | 3.1.1.5 | MEALZ_RS08420 | -
Lysophospholipase L1 (2-acylglycerophosphoglycerol, n-C12:0) (periplasm) | H2O + 1-Acyl-sn-glycero-3-phosphoglycerol dodecanoyl ⇌ H+ + ddca + Glycerophosphoglycerol | cytosol | 3.1.1.5 | MEALZ_RS08420 | -
Lysophospholipase L1 (2-acylglycerophosphoglycerol, n-C14:0) (periplasm) | H2O + 1-Acyl-sn-glycero-3-phosphoglycerol tetradecanoyl ⇌ H+ + Glycerophosphoglycerol + Myristic acid | cytosol | 3.1.1.5 | MEALZ_RS08420 | -
Lysophospholipase L1 (2-acylglycerophosphoglycerol, n-C18:1) (periplasm) | H2O + 1-Acyl-sn-glycero-3-phosphoglycerol octadec-11-enoyl ⇌ H+ + Glycerophosphoglycerol + octadecenoate | cytosol | 3.1.1.5 | MEALZ_RS08420 | -
Lysophospholipase L2 (2-acylglycerophosphoglycerol, n-C16:1) | H2O + 2-Acyl-sn-glycero-3-phosphoglycerol hexadec-9-enoyl ⇌ H+ + Glycerophosphoglycerol + hexadecenoate | cytosol | 3.1.1.5 | MEALZ_RS08420 | -
Lysophospholipase L2 (2-acylglycerophosphoethanolamine, n-C16:1) | H2O + 2-Acyl-sn-glycero-3-phosphoethanolamine hexadec-9-enoyl ⇌ H+ + Glycerophosphoethanolamine + hexadecenoate | cytosol | 3.1.1.5 | MEALZ_RS08420 | -
Lysophospholipase L1 (2-acylglycerophosphoethanolamine, n-C14:1) (periplasm) | H2O + 1-Acyl-sn-glycero-3-phosphoethanolamine tetradec-7-enoyl ⇌ H+ + Glycerophosphoethanolamine + tetradecenoate | cytosol | 3.1.1.5 | MEALZ_RS08420 | -
1-tetradec-7-enoyl-sn-glycerol 3-phosphate O-acyltransferase (n-C14:1) | H+ + Tetradecenoyl-ACP + 1-tetradec-7-enoyl-sn-glycerol 3-phosphate → ACP + 1,2-ditetradec-7-enoyl-sn-glycerol 3-phosphate | cytosol | 2.3.1.51 | MEALZ_RS03440 and MEALZ_RS10815 | -
diacylglycerol kinase (n-C14:1) | ATP + 1,2-Diacyl-sn-glycerol ditetradec-7-enoyl ⇌ ADP + 1,2-ditetradec-7-enoyl-sn-glycerol 3-phosphate | cytosol | 2.7.1.107 | MEALZ_RS11665 | -
CDP-diacylglycerol synthetase (n-C14:1) | CTP + 1,2-ditetradec-7-enoyl-sn-glycerol 3-phosphate ⇌ PPi + H+ + CDP-1,2-ditetradec-7-enoylglycerol | cytosol | 2.7.7.41 | MEALZ_RS14410 | -
Phosphatidylserine syntase (n-C14:1) | L-Serine + CDP-1,2-ditetradec-7-enoylglycerol → CMP + 2 H+ + phosphatidylserine ditetradec-7-enoyl | cytosol | 2.7.8.8 | MEALZ_RS01145 and MEALZ_RS16180 | -
Phosphatidylserine decarboxylase (n-C14:1) | 2 H+ + phosphatidylserine ditetradec-7-enoyl ⇌ CO2 + phosphatidylethanolamine ditetradec-7-enoyl | cytosol | 4.1.1.65 | MEALZ_RS07875 | -
1-octadecanoyl-sn-glycerol 3-phosphate O-acyltransferase (n-C18:0) | 2 H+ + Octadecanoyl-ACP + 1-octadecanoyl-sn-glycerol 3-phosphate → ACP + 1,2-dioctadecanoyl-sn-glycerol 3-phosphate | cytosol | 2.3.1.51 | MEALZ_RS03440 and MEALZ_RS10815 | -
CDP-diacylglycerol synthetase (n-C18:0) | CTP + 1,2-dioctadecanoyl-sn-glycerol 3-phosphate ⇌ PPi + H+ + CDP-1,2-dioctadecanoylglycerol | cytosol | 2.7.7.41 | MEALZ_RS14410 | -
Phosphatidylserine syntase (n-C18:0) | L-Serine + CDP-1,2-dioctadecanoylglycerol → CMP + 2 H+ + phosphatidylserine dioctadecanoyl | cytosol | 2.7.8.8 | MEALZ_RS01145 and MEALZ_RS16180 | -
Phosphatidylserine decarboxylase (n-C18:0) | 2 H+ + phosphatidylserine dioctadecanoyl ⇌ CO2 + phosphatidylethanolamine dioctadecanoyl | cytosol | 4.1.1.65 | MEALZ_RS07875 | -
diacylglycerol kinase (n-C18:0) | ATP + 1,2-Diacyl-sn-glycerol dioctadecanoyl ⇌ ADP + 1,2-dioctadecanoyl-sn-glycerol 3-phosphate | cytosol | 2.7.1.107 | MEALZ_RS11665 | -
Lysophospholipase L2 (2-acylglycerophosphoglycerol, n-C14:1) | H2O + 2-Acyl-sn-glycero-3-phosphoglycerol tetradec-7-enoyl → H+ + Glycerophosphoglycerol + tetradecenoate | cytosol | 3.1.1.5 | MEALZ_RS08420 | -
Lysophospholipase L2 (2-acylglycerophosphoethanolamine, n-C14:1) | H2O + 2-Acyl-sn-glycero-3-phosphoethanolamine tetradec-7-enoyl → H+ + Glycerophosphoethanolamine + tetradecenoate | cytosol | 3.1.1.5 | MEALZ_RS08420 | -
Lysophospholipase L1 (2-acylglycerophosphoethanolamine, n-C18:0) (periplasm) | H2O + H+ + L-2-Lysophosphatidylethanolamine → Glycerophosphoethanolamine + ocdca | cytosol | 3.1.1.5 | MEALZ_RS08420 | -
Lysophospholipase L2 (2-acylglycerophosphotidate, n-C14:1) | H2O + 2-tetradec-7-enoyl-sn-glycerol 3-phosphate → 2 H+ + Glycerol-3-phosphate + tetradecenoate | cytosol | 3.1.1.5 | MEALZ_RS08420 | -

Genes: MEALZ_RS08420, MEALZ_RS03440, MEALZ_RS10815, MEALZ_RS11665, MEALZ_RS14410, MEALZ_RS01145, MEALZ_RS16180, MEALZ_RS07875, MEALZ_RS14190, MEALZ_RS02135, MEALZ_RS00440, MEALZ_RS09975, MEALZ_RS13535, MEALZ_RS17000, MEALZ_RS15885, MEALZ_RS03550

Subsystem: Glycerophospholipid metabolism